Lactobacillus rhamnosus MTCC 5462 (Tjmoutinho/Lactobacillus): Methane metabolism
Organism: Lacticaseibacillus rhamnosus MTCC 5462
3 reactions and 4 genes.
The model file names no subsystems; reactions are grouped by the subsystem or pathway that their identifiers have in BiGG, VMH, KEGG or MetaCyc, so a group may be only a fragment of its pathway.

1. ATP:D-fructose-6-phosphate 1-phosphotransferase (rxn00545_c), EC 2.7.1.11
   ATP + D-fructose-6-phosphate <=> ADP + H+ + D-fructose-1,6-bisphosphate  (cytosol)
   Genes: 947828_._9_._peg_._3416

2. D-Fructose-1,6-bisphosphate 1-phosphohydrolase (rxn00549_c), EC 3.1.3.11
   H2O + D-fructose-1,6-bisphosphate => Phosphate + D-fructose-6-phosphate  (cytosol)
   Genes: 947828_._9_._peg_._803 or 947828_._9_._peg_._3417

3. D-fructose-1,6-bisphosphate D-glyceraldehyde-3-phosphate-lyase (glycerone-phosphate-forming) (rxn00786_c), EC 4.1.2.13
   D-fructose-1,6-bisphosphate <=> Glycerone-phosphate + Glyceraldehyde3-phosphate  (cytosol)
   Genes: 947828_._9_._peg_._3488